AGORA2 Streptococcus pneumoniae 2080076: Urea cycle
Organism: Streptococcus pneumoniae 2080076
4 reactions and 2 genes.

1. L-Glutamate 5-Semialdehyde Dehydratase (Spontaneous)
   L-Glutamate 5-semialdehyde -> 1-Pyrroline-5-carboxylate + H2O + H+  (cytosol)

2. ornithine carbamoyltransferase, EC 2.1.3.3
   Carbamoyl phosphate + Ornithine <-> L-citrulline + H+ + phosphate  (cytosol)
   Genes: 914144.3.2021_21.peg

3. Ornithine Decarboxylase, EC 4.1.1.17
   H+ + Ornithine -> CO2 + Putrescine  (cytosol)

4. Spermidine Synthase, EC 2.5.1.16
   S-Adenosylmethioninamine + Putrescine -> 5-Methylthioadenosine + H+ + Spermidine  (cytosol)
   Genes: AMCSP16_RS07280

Genes: 914144.3.2021_21.peg, AMCSP16_RS07280